Faecimonas_sp017886705_corn_gapFilled_adapted (ParkinsonLab/Chicken_microbiome): streptorubin B biosynthesis
Organism: an organism or community that the file does not name
27 reactions and 2 genes.

1. Butyryl-[acyl-carrier protein]:malonyl-CoA C-acyltransferase(decarboxylating, oxoacyl- and enoyl-reducing) (rxn05322_c0), EC 2.3.1.85, 2.3.1.86
   H+ + NADH + But-2-enoyl-[acyl-carrier protein] -> NAD + Butyryl-ACP  (cytosol)
   Genes: k141_183_36281_34605 or k141_199_17654_19330

2. butyryl-[acyl-carrier protein]:malonyl-[acyl-carrier-protein] C-acyltransferase (decarboxylating) (rxn05346_c0), EC 2.3.1.85, 2.3.1.86
   H+ + Butyryl-ACP + Malonyl-acyl-carrierprotein- -> CO2 + 3-Oxohexanoyl-[acp] + ACP  (cytosol)
   Genes: k141_183_36281_34605 or k141_199_17654_19330

3. (3R)-3-Hydroxyhexanoyl-[acyl-carrier-protein]:NADP+ oxidoreductase (rxn05337_c0), EC 2.3.1.85, 2.3.1.86
   NADP + D-3-Hydroxyhexanoyl-[acp] <-> H+ + NADPH + 3-Oxohexanoyl-[acp]  (cytosol)
   Genes: k141_183_36281_34605 or k141_199_17654_19330

4. acetyl-CoA:[acyl-carrier-protein] S-acetyltransferase (rxn05349_c0), EC 2.3.1.85, 2.3.1.86
   Acetyl-CoA + ACP <-> CoA + Acetyl-ACP  (cytosol)
   Genes: k141_183_36281_34605 or k141_199_17654_19330

5. Acyl-[acyl-carrier-protein]:malonyl-[acyl-carrier-protein] C-acyltransferase (decarboxylating) (rxn05347_c0), EC 2.3.1.85, 2.3.1.86
   H+ + Malonyl-acyl-carrierprotein- + Acetyl-ACP -> CO2 + Acetoacetyl-ACP + ACP  (cytosol)
   Genes: k141_183_36281_34605 or k141_199_17654_19330

6. (3R)-3-Hydroxybutanoyl-[acyl-carrier protein]:NADP+ oxidoreductase (rxn05339_c0), EC 2.3.1.85, 2.3.1.86
   NADP + (R)-3-Hydroxybutanoyl-[acyl-carrier protein] <-> H+ + NADPH + Acetoacetyl-ACP  (cytosol)
   Genes: k141_183_36281_34605 or k141_199_17654_19330

7. Dodecanoyl-[acyl-carrier protein]:malonyl-CoA C-acyltransferase(decarboxylating, oxoacyl- and enoyl-reducing) (rxn05324_c0), EC 2.3.1.85, 2.3.1.86
   H+ + NADH + (2E)-Dodecenoyl-[acp] -> NAD + Dodecanoyl-ACP  (cytosol)
   Genes: k141_183_36281_34605 or k141_199_17654_19330

8. dodecanoyl-[acyl-carrier-protein]:malonyl-[acyl-carrier-protein] C-acyltransferase (decarboxylating) (rxn05345_c0), EC 2.3.1.85, 2.3.1.86
   H+ + Dodecanoyl-ACP + Malonyl-acyl-carrierprotein- -> CO2 + 3-oxotetradecanoyl-acp + ACP  (cytosol)
   Genes: k141_183_36281_34605 or k141_199_17654_19330

9. (3R)-3-Hydroxytetradecanoyl-[acyl-carrier-protein]:NADP+ oxidoreductase (rxn05342_c0), EC 2.3.1.85, 2.3.1.86
   NADP + HMA <-> H+ + NADPH + 3-oxotetradecanoyl-acp  (cytosol)
   Genes: k141_183_36281_34605 or k141_199_17654_19330

10. (3R)-3-Hydroxybutanoyl-[acyl-carrier-protein] hydro-lyase (rxn05330_c0), EC 2.3.1.85, 2.3.1.86
   D-3-Hydroxyhexanoyl-[acp] <-> H2O + (2E)-Hexenoyl-[acp]  (cytosol)
   Genes: k141_183_36281_34605 or k141_199_17654_19330

11. Hexanoyl-[acyl-carrier protein]:malonyl-CoA C-acyltransferase(decarboxylating, oxoacyl- and enoyl-reducing) (rxn05326_c0), EC 2.3.1.85, 2.3.1.86
   H+ + NADH + (2E)-Hexenoyl-[acp] -> NAD + Hexanoyl-ACP  (cytosol)
   Genes: k141_183_36281_34605 or k141_199_17654_19330

12. hexanoyl-[acyl-carrier protein]:malonyl-[acyl-carrier-protein] C-acyltransferase (decarboxylating) (rxn05350_c0), EC 2.3.1.85, 2.3.1.86
   H+ + Hexanoyl-ACP + Malonyl-acyl-carrierprotein- -> CO2 + 3-oxooctanoyl-acp + ACP  (cytosol)
   Genes: k141_183_36281_34605 or k141_199_17654_19330

13. (3R)-3-Hydroxyoctanoyl-[acyl-carrier-protein]:NADP+ oxidoreductase (rxn05341_c0), EC 2.3.1.85, 2.3.1.86
   NADP + (R)-3-Hydroxyoctanoyl-[acyl-carrier protein] <-> H+ + NADPH + 3-oxooctanoyl-acp  (cytosol)
   Genes: k141_183_36281_34605 or k141_199_17654_19330

14. (3R)-3-Hydroxypalmitoyl-[acyl-carrier-protein] hydro-lyase (rxn05332_c0), EC 2.3.1.85, 2.3.1.86
   R-3-hydroxypalmitoyl-acyl-carrierprotein- <-> H2O + (2E)-Hexadecenoyl-[acp]  (cytosol)
   Genes: k141_183_36281_34605 or k141_199_17654_19330

15. Hexadecanoyl-[acyl-carrier protein]:malonyl-CoA C-acyltransferase(decarboxylating, oxoacyl- and enoyl-reducing) (rxn05328_c0), EC 2.3.1.85, 2.3.1.86
   H+ + NADH + (2E)-Hexadecenoyl-[acp] -> NAD + hexadecanoyl-acp  (cytosol)
   Genes: k141_183_36281_34605 or k141_199_17654_19330

16. (3R)-3-Hydroxybutanoyl-[acyl-carrier-protein] hydro-lyase (rxn05334_c0), EC 2.3.1.85, 2.3.1.86
   (R)-3-Hydroxyoctanoyl-[acyl-carrier protein] -> H2O + (2E)-Octenoyl-[acp]  (cytosol)
   Genes: k141_183_36281_34605 or k141_199_17654_19330

17. Octanoyl-[acyl-carrier protein]:malonyl-CoA C-acyltransferase(decarboxylating, oxoacyl- and enoyl-reducing) (rxn05325_c0), EC 2.3.1.85, 2.3.1.86
   H+ + NADH + (2E)-Octenoyl-[acp] -> NAD + Octanoyl-ACP  (cytosol)
   Genes: k141_183_36281_34605 or k141_199_17654_19330

18. Octanoyl-[acyl-carrier protein]:malonyl-[acyl-carrier-protein] C-acyltransferase (decarboxylating) (rxn05343_c0), EC 2.3.1.85, 2.3.1.86
   H+ + Octanoyl-ACP + Malonyl-acyl-carrierprotein- -> CO2 + 3-oxodecanoyl-acp + ACP  (cytosol)
   Genes: k141_183_36281_34605 or k141_199_17654_19330

19. (3R)-3-Hydroxydecanoyl-[acyl-carrier-protein]:NADP+ oxidoreductase (rxn05338_c0), EC 2.3.1.85, 2.3.1.86
   H+ + NADPH + 3-oxodecanoyl-acp -> NADP + (R)-3-Hydroxydecanoyl-[acyl-carrier protein]  (cytosol)
   Genes: k141_183_36281_34605 or k141_199_17654_19330

20. (3R)-3-Hydroxybutanoyl-[acyl-carrier-protein] hydro-lyase (rxn05333_c0), EC 2.3.1.85, 2.3.1.86
   (R)-3-Hydroxydecanoyl-[acyl-carrier protein] <-> H2O + (2E)-Decenoyl-[acp]  (cytosol)
   Genes: k141_183_36281_34605 or k141_199_17654_19330

21. Decanoyl-[acyl-carrier protein]:malonyl-CoA C-acyltransferase(decarboxylating, oxoacyl- and enoyl-reducing) (rxn05327_c0), EC 2.3.1.85, 2.3.1.86
   H+ + NADH + (2E)-Decenoyl-[acp] -> NAD + Decanoyl-ACP  (cytosol)
   Genes: k141_183_36281_34605 or k141_199_17654_19330

22. Decanoyl-[acyl-carrier protein]:malonyl-[acyl-carrier-protein] C-acyltransferase (decarboxylating) (rxn05348_c0), EC 2.3.1.85, 2.3.1.86
   H+ + Decanoyl-ACP + Malonyl-acyl-carrierprotein- -> CO2 + 3-oxododecanoyl-acp + ACP  (cytosol)
   Genes: k141_183_36281_34605 or k141_199_17654_19330

23. (3R)-3-Hydroxydodecanoyl-[acyl-carrier-protein]:NADP+ oxidoreductase (rxn05340_c0), EC 2.3.1.85, 2.3.1.86
   NADP + D-3-Hydroxydodecanoyl-[acp] <-> H+ + NADPH + 3-oxododecanoyl-acp  (cytosol)
   Genes: k141_183_36281_34605 or k141_199_17654_19330

24. (3R)-3-Hydroxypalmitoyl-[acyl-carrier-protein] hydro-lyase (rxn05335_c0), EC 2.3.1.85, 2.3.1.86
   HMA <-> H2O + (2E)-Tetradecenoyl-[acp]  (cytosol)
   Genes: k141_183_36281_34605 or k141_199_17654_19330

25. Tetradecanoyl-[acyl-carrier protein]:malonyl-CoA C-acyltransferase(decarboxylating, oxoacyl- and enoyl-reducing) (rxn05323_c0), EC 2.3.1.85, 2.3.1.86
   H+ + NADH + (2E)-Tetradecenoyl-[acp] -> NAD + Myristoyl-ACP  (cytosol)
   Genes: k141_183_36281_34605 or k141_199_17654_19330

26. Tetradecanoyl-[acyl-carrier protein]:malonyl-[acyl-carrier-protein] C-acyltransferase (decarboxylating) (rxn05344_c0), EC 2.3.1.85, 2.3.1.86
   H+ + Myristoyl-ACP + Malonyl-acyl-carrierprotein- -> CO2 + 3-oxohexadecanoyl-acp + ACP  (cytosol)
   Genes: k141_183_36281_34605 or k141_199_17654_19330

27. (3R)-3-Hydroxypalmitoyl-[acyl-carrier-protein]:NADP+ oxidoreductase (rxn05336_c0), EC 2.3.1.85, 2.3.1.86
   NADP + R-3-hydroxypalmitoyl-acyl-carrierprotein- <-> H+ + NADPH + 3-oxohexadecanoyl-acp  (cytosol)
   Genes: k141_183_36281_34605 or k141_199_17654_19330

Genes: k141_183_36281_34605, k141_199_17654_19330